One subsystem of SRR9220650.asm1 (Gibbons-Lab/2021_microbiome_course_data), a genome-scale metabolic model of an organism or community that the file does not name: 3 reactions and 4 genes.
The model file names no subsystems; reactions are grouped by the subsystem or pathway that their identifiers have in BiGG, VMH, KEGG or MetaCyc, so a group may be only a fragment of its pathway.

1. Glutathione peroxidase, EC 1.11.1.9
   2 Reduced glutathione + Hydrogen peroxide → Oxidized glutathione + 2 H2O  (extracellular space)
   Genes: k141_142_169

2. Glutathione peridoxase, EC 1.11.1.9
   2 Reduced glutathione + Hydrogen peroxide → Oxidized glutathione + 2 H2O  (cytosol)
   Genes: k141_142_114 or k141_142_169 or k141_48_83

3. Glutathione hydralase (periplasmic), EC 3.4.19.13
   Reduced glutathione + H2O → Cys Gly + L-Glutamate  (cytosol)
   Genes: k141_64_83

Subsystem: Glutathione metabolism